One subsystem of SRR22360821_bin.11 (ParkinsonLab/Chicken_microbiome), a genome-scale metabolic model of an organism or community that the file does not name: 3 reactions and 1 gene.

1. L-Leucine:2-oxoglutarate aminotransferase, EC 2.6.1.42
   2-Oxoglutarate + L-Leucine <-> L-Glutamate + 4MOP  (cytosol)
   Genes: k141_103047_2240_3226

2. L-Valine:2-oxoglutarate aminotransferase, EC 2.6.1.42
   2-Oxoglutarate + L-Valine <-> L-Glutamate + 3-Methyl-2-oxobutanoate  (cytosol)
   Genes: k141_103047_2240_3226

3. L-Isoleucine:2-oxoglutarate aminotransferase, EC 2.6.1.42
   2-Oxoglutarate + L-Isoleucine <-> L-Glutamate + 3MOP  (cytosol)
   Genes: k141_103047_2240_3226

Subsystem: L-leucine degradation IV (Stickland reaction)